# Cardiolipin Biosynthesis CL(18:2(9Z,12Z)/16:1(9Z)/20:2(11Z,14Z)/14:0) (SMP0657017)

Organism: Rattus norvegicus
Category: Metabolite Pathway / Metabolic
Propagated by homology from SMP0217116

## Description
Cardiolipin (CL) is an important component of the inner mitochondrial membrane where it constitutes about 20% of the total lipid composition. It is essential for the optimal function of numerous enzymes that are involved in mitochondrial energy metabolism (Wikipedia). Cardiolipin biosynthesis occurs mainly in the mitochondria, but there also exists an alternative synthesis route for CDP-diacylglycerol that takes place in the endoplasmic reticulum. This second route may supplement this pathway. All membrane-localized enzymes are coloured dark green in the image. First, dihydroxyacetone phosphate (or glycerone phosphate) from glycolysis is used by the cytosolic enzyme glycerol-3-phosphate dehydrogenase [NAD(+)] to synthesize sn-glycerol 3-phosphate. Second, the mitochondrial outer membrane enzyme glycerol-3-phosphate acyltransferase esterifies an acyl-group to the sn-1 position of sn-glycerol 3-phosphate to form 1-acyl-sn-glycerol 3-phosphate (lysophosphatidic acid or LPA). Third, the enzyme 1-acyl-sn-glycerol-3-phosphate acyltransferase converts LPA into phosphatidic acid (PA or 1,2-diacyl-sn-glycerol 3-phosphate) by esterifying an acyl-group to the sn-2 position of the glycerol backbone. PA is then transferred to the inner mitochondrial membrane to continue cardiolipin synthesis. Fourth, magnesium-dependent phosphatidate cytidylyltransferase catalyzes the conversion of PA into CDP-diacylglycerol. Fifth, CDP-diacylglycerol--glycerol-3-phosphate 3-phosphatidyltransferase synthesizes phosphatidylglycerophosphate (PGP). Sixth, phosphatidylglycerophosphatase and protein-tyrosine phosphatase dephosphorylates PGP to form phosphatidylglycerol (PG). Last, cardiolipin synthase catalyzes the synthesis of cardiolipin by transferring a phosphatidyl group from a second CDP-diacylglycerol to PG. It requires a divalent metal cation cofactor.

## References
PMID 15057822, PMID 22673903, PMID 15489334, PMID 15632090